anaerobic energy metabolism (invertebrates, cytosol) in Hyphomicrobium nitrativorans
Subsystem of Hyphomicrobium-nitrativorans (paromita98/RECONSTRUCTION-OF-GENOME-SCALE-METABOLIC-MODEL), a genome-scale metabolic model of Hyphomicrobium nitrativorans. It holds 20 reactions and 8 genes.

1. L-Alanine:2-oxoglutarate aminotransferase, EC 2.6.1.2
   2-Oxoglutarate + L-Alanine ⇌ Pyruvate + L-Glutamate  (cytosol)
   KEGG R00258; MetaNetX MNXR95698

2. L-Aspartate:2-oxoglutarate aminotransferase, EC 2.6.1.1
   2-Oxoglutarate + L-Aspartate ⇌ L-Glutamate + Oxaloacetate  (cytosol)
   Genes: NC_022997_1_1912872_1914077
   KEGG R00355; MetaNetX MNXR96079

3. L-Phenylalanine:2-oxoglutarate aminotransferase, EC 2.6.1.1, 2.6.1.57, 2.6.1.27
   2-Oxoglutarate + L-Phenylalanine ⇌ L-Glutamate + Phenylpyruvate  (cytosol)
   Genes: NC_022997_1_1834355_1835497 or NC_022997_1_1912872_1914077
   MetaNetX MNXR102631

4. L-Tyrosine:2-oxoglutarate aminotransferase, EC 2.6.1.1
   2-Oxoglutarate + L-Tyrosine ⇌ L-Glutamate + p-hydroxyphenylpyruvate  (cytosol)
   Genes: NC_022997_1_1834355_1835497 or NC_022997_1_1912872_1914077
   KEGG R00734; MetaNetX MNXR105000

5. L-Cysteine:2-oxoglutarate aminotransferase, EC 2.6.1.3
   2-Oxoglutarate + L-Cysteine ⇌ L-Glutamate + Mercaptopyruvate  (cytosol)
   Genes: NC_022997_1_1912872_1914077 or NC_022997_1_3286014_3287189 or NC_022997_1_683362_682187
   KEGG R00895, R00896; MetaNetX MNXR96990

6. L-Cysteate:2-oxoglutarate aminotransferase, EC 2.6.1.1
   2-Oxoglutarate + L-Cysteate ⇌ L-Glutamate + 3-Sulfopyruvate  (cytosol)
   Genes: NC_022997_1_1912872_1914077
   KEGG R02433; MetaNetX MNXR95161

7. 3-Sulfino-L-alanine:2-oxoglutarate aminotransferase, EC 2.6.1.1
   2-Oxoglutarate + 3-Sulfinoalanine ⇌ L-Glutamate + 3-Sulfinopyruvate  (cytosol)
   Genes: NC_022997_1_1912872_1914077
   KEGG R02619; MetaNetX MNXR107620

8. L-erythro-4-Hydroxyglutamate:2-oxoglutarate aminotransferase, EC 2.6.1.1
   2-Oxoglutarate + (2S,4R)-2-amino-4-hydroxypentanedioate ⇌ L-Glutamate + (2R)-2-hydroxy-4-oxopentanedioate  (cytosol)
   Genes: NC_022997_1_1912872_1914077

9. (S)-malate:NAD+ oxidoreductase, EC 1.1.1.37
   NAD + L-Malate ⇌ H+ + NADH + Oxaloacetate  (cytosol)
   Genes: NC_022997_1_500410_501351
   KEGG R00342; MetaNetX MNXR101439

10. GTP:oxaloacetate carboxy-lyase (adding GTP;phosphoenolpyruvate-forming), EC 4.1.1.32
   Oxaloacetate + GTP → CO2 + Phosphoenolpyruvate + GDP  (cytosol)
   Genes: NC_022997_1_16330_18105
   KEGG R00431; MetaNetX MNXR102487

11. ATP:pyruvate 2-O-phosphotransferase, EC 2.7.1.40
   H+ + ADP + Phosphoenolpyruvate → Pyruvate + ATP  (cytosol)
   Genes: NC_022997_1_3189055_3190452
   KEGG R00200; MetaNetX MNXR103371

12. GTP:pyruvate 2-O-phosphotransferase, EC 2.7.1.40
   H+ + Phosphoenolpyruvate + GDP → Pyruvate + GTP  (cytosol)
   Genes: NC_022997_1_3189055_3190452
   KEGG R00430; MetaNetX MNXR100460

13. CTP:pyruvate 2-O-phosphotransferase, EC 2.7.1.40
   H+ + Phosphoenolpyruvate + CDP → Pyruvate + CTP  (cytosol)
   Genes: NC_022997_1_3189055_3190452
   KEGG R00572; MetaNetX MNXR103373

14. UTP:pyruvate 2-O-phosphotransferase, EC 2.7.1.40
   H+ + UDP + Phosphoenolpyruvate → Pyruvate + UTP  (cytosol)
   Genes: NC_022997_1_3189055_3190452
   KEGG R00659; MetaNetX MNXR103372

15. ITP:pyruvate 2-O-phosphotransferase, EC 2.7.1.40
   H+ + Phosphoenolpyruvate + IDP → Pyruvate + ITP  (cytosol)
   Genes: NC_022997_1_3189055_3190452
   KEGG R00724; MetaNetX MNXR103374

16. ITP:oxaloacetate carboxy-lyase (adding ITP; phosphoenolpyruvate-forming), EC 4.1.1.32
   Oxaloacetate + ITP → CO2 + Phosphoenolpyruvate + IDP  (cytosol)
   Genes: NC_022997_1_16330_18105
   KEGG R00726; MetaNetX MNXR106653

17. dATP:pyruvate 2-O-phosphotransferase, EC 2.7.1.40
   H+ + Phosphoenolpyruvate + dADP → Pyruvate + dATP  (cytosol)
   Genes: NC_022997_1_3189055_3190452
   KEGG R01138; MetaNetX MNXR97145

18. dGTP:pyruvate 2-O-phosphotransferase, EC 2.7.1.40
   H+ + Phosphoenolpyruvate + dGDP → Pyruvate + dGTP  (cytosol)
   Genes: NC_022997_1_3189055_3190452
   KEGG R01858; MetaNetX MNXR95613

19. NTP:pyruvate O2-phosphotransferase, EC 2.7.1.40
   H+ + Phosphoenolpyruvate + NDP → Pyruvate + NTP  (cytosol)
   Genes: NC_022997_1_3189055_3190452
   KEGG R02320; MetaNetX MNXR107441

20. alanine racemase, EC 5.1.1.10, 5.1.1.1
   L-Alanine ⇌ D-Alanine  (cytosol)
   Genes: NC_022997_1_2363851_2364846
   KEGG R00401; MetaNetX MNXR95693

Genes: NC_022997_1_3189055_3190452, NC_022997_1_500410_501351, NC_022997_1_1912872_1914077, NC_022997_1_2363851_2364846, NC_022997_1_16330_18105, NC_022997_1_1834355_1835497, NC_022997_1_3286014_3287189, NC_022997_1_683362_682187